AGORA2 Fusobacterium sp 4 8: Peptide metabolism
Organism: Fusobacterium sp 4 8
18 reactions and 4 genes.

1. Hydrolysis of L-alanyl-L-aspartate, EC 3.4.11.23
   L-alanyl-L-aspartate + H2O <-> L-alanine + L-aspartate  (cytosol)
   Genes: (469607.5.peg.135 or 469607.5.peg.757) or 469607.5.peg.735 or 469607.5.peg.304

2. Hydrolysis of L-alanyl-L-glutamine, EC 3.4.11.23
   L-alanyl-L-glutamine + H2O <-> L-alanine + L-glutamine  (cytosol)
   Genes: (469607.5.peg.135 or 469607.5.peg.757) or 469607.5.peg.735 or 469607.5.peg.304

3. Hydrolysis of L-alanyl-L-glutamate, EC 3.4.11.23
   L-alanyl-L-glutamate + H2O <-> L-alanine + L-glutamate  (cytosol)
   Genes: (469607.5.peg.135 or 469607.5.peg.757) or 469607.5.peg.735 or 469607.5.peg.304

4. Hydrolysis of L-alanylglycine, EC 3.4.11.23
   L-alanylglycine + H2O <-> L-alanine + Glycine  (cytosol)
   Genes: (469607.5.peg.135 or 469607.5.peg.757) or 469607.5.peg.735 or 469607.5.peg.304

5. Hydrolysis of L-alanyl-L-histidine, EC 3.4.11.23
   L-alanyl-L-histidine + H2O <-> L-alanine + L-histidine  (cytosol)
   Genes: (469607.5.peg.135 or 469607.5.peg.757) or 469607.5.peg.735 or 469607.5.peg.304

6. Hydrolysis of L-alanyl-L-leucine, EC 3.4.11.23
   L-alanyl-L-leucine + H2O <-> L-alanine + L-leucine  (cytosol)
   Genes: (469607.5.peg.135 or 469607.5.peg.757) or 469607.5.peg.735 or 469607.5.peg.304

7. Hydrolysis of L-alanyl-L-threonine, EC 3.4.11.23
   L-alanyl-L-threonine + H2O <-> L-alanine + L-threonine  (cytosol)
   Genes: (469607.5.peg.135 or 469607.5.peg.757) or 469607.5.peg.735 or 469607.5.peg.304

8. Hydrolysis of L-methionyl-L-alanine, EC 3.4.11.23
   H2O + L-methionyl-L-alanine <-> L-alanine + L-methionine  (cytosol)
   Genes: 469607.5.peg.735 or 469607.5.peg.304 or (469607.5.peg.135 or 469607.5.peg.757)

9. Hydrolysis of Glycyl-L-methionine, EC 3.4.11.23
   Glycyl-L-methionine + H2O <-> Glycine + L-methionine  (cytosol)
   Genes: (469607.5.peg.135 or 469607.5.peg.757) or 469607.5.peg.735 or 469607.5.peg.304

10. Hydrolysis of Glycyl-L-asparagine, EC 3.4.11.23
   Glycyl-L-asparagine + H2O <-> L-asparagine + Glycine  (cytosol)
   Genes: (469607.5.peg.135 or 469607.5.peg.757) or 469607.5.peg.735 or 469607.5.peg.304

11. Hydrolysis of Glycyl-L-aspartate, EC 3.4.11.23
   Glycyl-L-aspartate + H2O <-> L-aspartate + Glycine  (cytosol)
   Genes: (469607.5.peg.135 or 469607.5.peg.757) or 469607.5.peg.735 or 469607.5.peg.304

12. Hydrolysis of Glycyl-L-glutamine, EC 3.4.11.23
   Glycyl-L-glutamine + H2O <-> L-glutamine + Glycine  (cytosol)
   Genes: (469607.5.peg.135 or 469607.5.peg.757) or 469607.5.peg.735 or 469607.5.peg.304

13. Hydrolysis of Glycyl-L-glutamate, EC 3.4.11.23
   Glycyl-L-glutamate + H2O <-> L-glutamate + Glycine  (cytosol)
   Genes: (469607.5.peg.135 or 469607.5.peg.757) or 469607.5.peg.735 or 469607.5.peg.304

14. Hydrolysis of Glycylleucine, EC 3.4.11.2
   Glycylleucine + H2O <-> Glycine + L-leucine  (cytosol)
   Genes: (469607.5.peg.135 or 469607.5.peg.757) or 469607.5.peg.735 or 469607.5.peg.304

15. Hydrolysis of Glycylphenylalanine, EC 3.4.11.2
   Glycylphenylalanine + H2O <-> Glycine + L-phenylalanine  (cytosol)
   Genes: (469607.5.peg.135 or 469607.5.peg.757) or 469607.5.peg.735 or 469607.5.peg.304

16. Hydrolysis of Prolylglycine, EC 3.4.13.18
   Glycylproline + H2O <-> Glycine + L-proline  (cytosol)
   Genes: (469607.5.peg.135 or 469607.5.peg.757) or 469607.5.peg.735 or 469607.5.peg.304

17. Hydrolysis of Glycyl-L-tyrosine, EC 3.4.11.23
   Glycyl-L-tyrosine + H2O <-> Glycine + L-tyrosine  (cytosol)
   Genes: (469607.5.peg.135 or 469607.5.peg.757) or 469607.5.peg.735 or 469607.5.peg.304

18. Gly-Cys aminopeptidase
   Gly-Cys + H2O -> L-cysteine + Glycine  (cytosol)
   Genes: (469607.5.peg.135 or 469607.5.peg.757) or 469607.5.peg.735 or 469607.5.peg.304